iSR432 (desmondlun/MOST): Pyrimidine Catabolism
Organism: an organism or community that the file does not name
4 reactions.

1. thymidinephosphorylase (TMDPP), EC 2.4.2.4
   Phosphate + Thymidine C10H14N2O5 <=> 2-Deoxy-D-ribose 1-phosphate + Thymine C5H6N2O2  (cytosol)

2. cytidinedeaminase (CYTD), EC 3.5.4.5
   Cytidine + H+ + H2O => Ammonium + Uridine  (cytosol)

3. pyrimidine-nucleosidephosphorylase(uracil) (PYNP2r), EC 2.4.2.2
   Phosphate + Uridine <=> Alpha-D-Ribose 1-phosphate + Uracil  (cytosol)

4. dCMPdeaminase (DCMPDA), EC 3.5.4.12
   DCMP C9H12N3O7P + H+ + H2O <=> DUMP C9H11N2O8P + Ammonium  (cytosol)